Sulfur relay system - Pseudomonas savastanoi pv. savastanoi
KEGG pathway psav04122
Organism: Pseudomonas savastanoi pv. savastanoi (Prokaryotes > Bacteria > other Gammaproteobacteria > Pseudomonas)
The steps and any description are KEGG's general ones. This genome's genes are matched to them by orthology.
Only part of this genome's gene assignments is listed here.
Class: Genetic Information Processing > Folding, sorting and degradation

Ubiquitin and ubiquitin-like proteins (Ubls) are signalling messengers that control many cellular functions, such as cell proliferation, apoptosis, and DNA repair. It is suggested that Ub-protein modification evolved from prokaryotic sulfurtransfer systems. Molybdenum cofactor (Moco) and thiamin are sulfur-containing cofactors whose biosynthesis includes a key sulfur transfer step that uses unique sulfur carrier proteins, MoaD and ThiS. Ubiquitin, MoaD, and ThiS are all structurally related proteins whose C-termini are activated through adenylation by homologous E1-like enzymes. s2T biosynthesis may share similar chemistry with Moco and thiamin synthesis. In Saccharomyces cerevisiae, Urm1 and Uba4 function as part of a ubl protein conjugation system, though they have sequence homology to bacterial sulfur-transfer enzymes and the ability to function in sulfur transfer.

Interactions and regulation (reference wiring, genes placed by orthology)
* Key: -> activation, -| inhibition, => induced expression, =| repressed expression, --- binding, -+- dissociation, ..> indirect effect, -/- lost interaction, ... state change.
* PSA3335_10315 [iscS] -> PSA3335_26685 [thiI]

Genes
* PSA3335_26685: tRNA 4-thiouridine(8) synthase ThiI [K03151; EC 2.8.1.4]
* PSA3335_10315: IscS subfamily cysteine desulfurase [K04487; EC 2.8.1.7]
